One subsystem of Lactobacillus paracasei NRIC 0644 (Tjmoutinho/Lactobacillus), a genome-scale metabolic model of Lacticaseibacillus paracasei NRIC 0644: 7 reactions and 7 genes.
The model file names no subsystems; reactions are grouped by the subsystem or pathway that their identifiers have in BiGG, VMH, KEGG or MetaCyc, so a group may be only a fragment of its pathway.

1. rxn04723, EC 1.2.1.-
   H2O + NAD + 3-Methylsalicylaldehyde <-> NADH + 2 H+ + 3-Methylsalicylate  (cytosol)
   Genes: 1435038_._3_._peg_._2262 or 1435038_._3_._peg_._751

2. (2-naphthyl)methanol:NAD+ oxidoreductase, EC 1.1.1.1
   NAD + (2-Naphthyl)methanol <-> NADH + H+ + 2-Naphthaldehyde  (cytosol)
   Genes: 1435038_._3_._peg_._1318 or 1435038_._3_._peg_._1470 or 1435038_._3_._peg_._1471 or 1435038_._3_._peg_._3696 or 1435038_._3_._peg_._576

3. rxn04737, EC 1.2.1.-
   H2O + NAD + 2-Naphthaldehyde <-> NADH + 2 H+ + 2-Naphthoic acid  (cytosol)
   Genes: 1435038_._3_._peg_._2262 or 1435038_._3_._peg_._751

4. salicylaldehyde:NAD+ oxidoreductase, EC 1.2.1.-, 1.2.1.65
   H2O + NAD + Salicylaldehyde <-> NADH + 2 H+ + SALC  (cytosol)
   Genes: 1435038_._3_._peg_._2262 or 1435038_._3_._peg_._751

5. 1-hydroxymethylnaphthalene:NAD+ oxidoreductase, EC 1.1.1.1
   NAD + 1-Naphthalenemethanol <-> NADH + H+ + 1-Naphthaldehyde  (cytosol)
   Genes: 1435038_._3_._peg_._1318 or 1435038_._3_._peg_._1470 or 1435038_._3_._peg_._1471 or 1435038_._3_._peg_._3696 or 1435038_._3_._peg_._576

6. rxn04727, EC 1.2.1.-
   H2O + NAD + 1-Naphthaldehyde <-> NADH + 2 H+ + 1-Naphthoic acid  (cytosol)
   Genes: 1435038_._3_._peg_._2262 or 1435038_._3_._peg_._751

7. rxn04744, EC 1.2.1.-
   H2O + NAD + 4-Hydroxymethylsalicylaldehyde <-> NADH + 2 H+ + 4-Hydroxymethylsalicylate  (cytosol)
   Genes: 1435038_._3_._peg_._2262 or 1435038_._3_._peg_._751

Genes: 1435038_._3_._peg_._2262, 1435038_._3_._peg_._751, 1435038_._3_._peg_._1318, 1435038_._3_._peg_._1470, 1435038_._3_._peg_._1471, 1435038_._3_._peg_._3696, 1435038_._3_._peg_._576

Subsystem: Naphthalene degradation